Peptidoglycan biosynthesis in Helicobacter pylori Aklavik86
Subsystem of 1055532.3 (emmamglass/PATHGENN), a genome-scale metabolic model of Helicobacter pylori Aklavik86. It holds 6 reactions and 7 genes.
The model file names no subsystems; reactions are grouped by the subsystem or pathway that their identifiers have in BiGG, VMH, KEGG or MetaCyc, so a group may be only a fragment of its pathway.
The model names genes by KEGG entries, such as hpyk:HPAKL86_04910. These are probably homologs, not this organism's own genes.

- UDP-N-acetylmuramoyl-L-alanyl-D-glutamyl-L-lysine + ATP + Ala-Ala ⇌ UDP-N-acetylmuramoyl-L-alanyl-D-glutamyl-L-lysyl-D-alanyl-D-alanine + ADP + Phosphate + H+ in the cytosol. Udp-N-Acetylmuramoyl-L-Alanyl-D-Glutamyl-L-Lysine:Alanyl-D-Alanine Ligase (Adp-Forming) (EC 6.3.2.10), encoded by hpyk:HPAKL86_04910 or upv:EJN92_15375 or hmo:HM1_1592.
- Bactoprenyl diphosphate + H2O → Undecaprenylphosphate + Phosphate + 2 H+ in the cytosol. Undecaprenyl-diphosphate phosphohydrolase (EC 3.6.1.27), encoded by hpyk:HPAKL86_02790 or hcm:HCD_02085.
- UDPMurAc(oyl-L-Ala-D-gamma-Glu-L-Lys-D-Ala-D-Ala) + Undecaprenylphosphate ⇌ MurAc(oyl-L-Ala-D-gamma-Glu-L-Lys-D-Ala-D-Ala)-diphospho- undecaprenol + UMP in the cytosol. Udpmurac(Oyl-L-Ala-D-Gamma-Glu-L-Lys-D-Ala-D-Ala):Undecaprenyl-Phosphate Phospho-N-Acetylmuramoyl-Pentapeptide-Transferase (EC 2.7.8.13), encoded by hpye:HPOKI154_02685.
- Undecaprenylphosphate + UDP-N-acetylmuramoyl-L-alanyl-D-glutamyl-6-carboxy-L-lysyl-D-alanyl- D-alanine ⇌ Undecaprenyl-diphospho-N-acetylmuramoyl-L-alanyl-D-glutamyl-meso-2-6-diaminopimeloyl-D-alanyl-D-alanine + UMP in the cytosol. Udp-N-Acetylmuramoyl-L-Alanyl-Gamma-D-Glutamyl-Meso-2,6-Diaminopimeloyl-D-Alanyl-D-Alanine:Undecaprenyl-Phosphate Phospho-N-Acetylmuramoyl-Pentapeptide-Transferase (EC 2.7.8.13), encoded by hpye:HPOKI154_02685.
- Undecaprenyl-diphospho-N-acetylmuramoyl-L-alanyl-D-glutamyl-meso-2-6-diaminopimeloyl-D-alanyl-D-alanine + UDP-N-acetylglucosamine ⇌ Undecaprenyl-diphospho-N-acetylmuramoyl--N-acetylglucosamine-L-ala-D-glu-meso-2-6-diaminopimeloyl-D-ala-D-ala + UDP in the cytosol. Udp-N-Acetyl-D-Glucosamine:Undecaprenyl-Diphospho-N-Acetylmuramoyl-L-Alanyl-Gamma-D-Glutamyl-Meso-2,6-Diaminopimeloyl-D-Alanyl-D-Alanine 4-Beta-N-Acetylglucosaminlytransferase (EC 2.4.1.227), encoded by hpyk:HPAKL86_02325.
- UDP-N-acetylglucosamine + MurAc(oyl-L-Ala-D-gamma-Glu-L-Lys-D-Ala-D-Ala)-diphospho- undecaprenol ⇌ Undecaprenyl-diphospho-N-acetylmuramoyl-(N-acetylglucosamine)-L-alanyl-gamma-D-glutamyl-L-lysyl-D-alanyl-D-alanine + UDP in the cytosol. Udp-N-Acetyl-D-Glucosamine:N-Acetyl-Alpha-D-Muramyl(Oyl-L-Ala-Gamma-D-Glu-L-Lys-D-Ala-D-Ala)-Diphosphoundecaprenol 4-Beta-N-Acetylglucosaminlytransferase (EC 2.4.1.227), encoded by hpyk:HPAKL86_02325.